28026.1097 (emmamglass/ProbioticsAndWomensHealth): Fructose and mannose metabolism
Organism: Bifidobacterium pseudocatenulatum
9 reactions and 9 genes.
The model file names no subsystems; reactions are grouped by the subsystem or pathway that their identifiers have in BiGG, VMH, KEGG or MetaCyc, so a group may be only a fragment of its pathway.
Identifiers like ful:C4N20_04100 are KEGG genes, often of other species, which seem to stand in for this genome's matching genes.

reaction | equation | compartment | EC | gene rule | PMID
rxn33633_c: Mannose-1-Phosphate Guanylyltransferase | D-Mannose1-phosphate + GTP => GDP-mannose + PPi | cytosol | 2.7.7.13 | ful:C4N20_04100 | -
rxn15088_c: beta-D-Fructan fructohydrolase | Levan + H2O <=> D-Fructose | cytosol | 3.2.1.80 | marf:CJ739_2575 | -
rxn32658_c: ATP:D-fructose 6-phosphotransferase | ATP + D-Fructose <=> 6-O-phosphonato-beta-D-fructofuranose + ADP + H+ | cytosol | 2.7.1.1, 2.7.1.4 | bpsc:BBPC_1264 | -
rxn32387_c: alpha-D-Glucose aldose-ketose-isomerase | ALPHA-D-GLUCOSE <=> D-Fructose | cytosol | 5.3.1.5 | bcat:BBCT_0403 | -
rxn32754_c: D-Mannose 6-phosphate 1,6-phosphomutase | D-Mannose1-phosphate <=> D-mannose-6-phosphate | cytosol | 5.4.2.8 | actz:CWT12_07370 | -
rxn02617_c: L-Fuconate hydro-lyase | L-Fuconate => 2-Dehydro-3-deoxy-L-fuconate + H2O | cytosol | 4.2.1.68 | bpsc:BBPC_1774 | -
rxn06224_c: Protein-N(pai)-phosphohistidine:sugar N(pai)-phosphotransferase | D-Mannitol + Protein N-pros-phosphohistidine <=> Protein histidine + 1-O-phosphonato-D-mannitol | cytosol | 2.7.1.69 | dat:HRM2_08670 | -
rxn38459_c: D-Fructose 1-phosphate D-glyceraldehyde-3-phosphate-lyase | D-fructose-1-phosphate <=> D-Glyceraldehyde + Glycerone-phosphate | cytosol | 4.1.2.13 | badl:BADO_0053 | -
rxn14044_c: L-fucose:NAD+ 1-oxidoreductase | L-Fucose + NAD <=> L-Fucono-1,5-lactone + NADH + H+ | cytosol | 1.1.1.122 | bpsc:BBPC_1773 | -